iAC560modified (desmondlun/MOST): *Folate biosynthesis
Organism: Leishmania major strain Friedlin
10 reactions and 8 genes.

reaction | equation | compartment | EC | gene rule | PMID
DHFS: dihydrofolate synthase | ATP + Dihydropteroate + L Glutamate -> ADP + 7 8 Dihydrofolate + H + Phosphate | cytosol | 6.3.2.12 | LmjF36.2610 | -
DHFOR2: dihydrofolate reductase | 7 8 Dihydrofolate + Nicotinamide adenine dinucleotide phosphate <-> Folate + Nicotinamide adenine dinucleotide phosphate reduced | cytosol | 1.5.1.3 | LmjF06.0860 | -
DHFOR2a: dihydrofolate reductase | 7 8 Dihydrofolate + Nicotinamide adenine dinucleotide <-> Folate + Nicotinamide adenine dinucleotide reduced | cytosol | 1.5.1.3 | LmjF06.0860 | -
THFOAi: 5,6,7,8-Tetrahydrofolate:NADP+ oxidoreductase | Folate + H + 2 Nicotinamide adenine dinucleotide phosphate reduced -> 2 Nicotinamide adenine dinucleotide phosphate + 5 6 7 8 Tetrahydrofolate | cytosol | 1.5.1.3 | LmjF06.0860 | -
THFGLUS: Tetrahydrofolate:L-glutamate gamma-ligase (ADP-forming) | ATP + L Glutamate + 5 6 7 8 Tetrahydrofolate <-> ADP + H + Phosphate + Tetrahydrofolyl Glu 2 | cytosol | 6.3.2.17 | LmjF36.2610 | -
THFOCi: 5,6,7,8-Tetrahydrofolate:NAD+ oxidoreductase | Folate + H + 2 Nicotinamide adenine dinucleotide reduced -> 2 Nicotinamide adenine dinucleotide + 5 6 7 8 Tetrahydrofolate | cytosol | 1.5.1.3 | LmjF06.0860 | -
DNTPPAn: Dihydroneopterin triphosphate pyrophosphatase | 2 Amino 4 hydroxy 6 erythro 1 2 3 trihydroxypropyl dihydropteridine triphosphate + H2O -> Dihydroneopterin monophosphate + H + Diphosphate | nucleus | - | LmjF10.0170 or LmjF32.1530 or LmjF24.2280 or LmjF34.2610 or LmjF13.0500 | -
DNMPPAn: Dihydroneopterin monophosphate dephosphorylase | Dihydroneopterin monophosphate + H2O -> 2 Amino 4 hydroxy 6 D erythro 1 2 3 trihydroxypropyl 7 8 dihydropteridine + Phosphate | nucleus | - | LmjF10.0170 or LmjF24.2280 or LmjF34.2610 or LmjF32.1530 or LmjF13.0500 | -
HPDOAi: NADPH:6,7-dihydropteridine oxidoreductase | 6 7 Dihydrobiopterin + H + Nicotinamide adenine dinucleotide phosphate reduced -> Nicotinamide adenine dinucleotide phosphate + Tetrahydrobiopterin | cytosol | - | LmjF34.4330 | -
HPDOCi: NADH:6,7-dihydropteridine oxidoreductase | 6 7 Dihydrobiopterin + H + Nicotinamide adenine dinucleotide reduced -> Nicotinamide adenine dinucleotide + Tetrahydrobiopterin | cytosol | - | LmjF34.4330 | -